A KEGG organism pathway
Organism: Acidovorax sp. FHTAMBA (Prokaryotes > Bacteria > Betaproteobacteria > Acidovorax)
The steps and any description are KEGG's general ones. This genome's genes are matched to them by orthology.
Only part of this genome's gene assignments is listed here.

Reactions
* L-Tyrosine => L-Tyrosyl-tRNA(Tyr). ATP + L-Tyrosine + tRNA(Tyr) <=> AMP + Diphosphate + L-Tyrosyl-tRNA(Tyr) (R02918, EC 6.1.1.1). Catalysed by tyrosyl-tRNA synthetase: tyrS (AAFF19_19840).
* L-Arginine => L-Arginyl-tRNA(Arg). ATP + L-Arginine + tRNA(Arg) <=> AMP + Diphosphate + L-Arginyl-tRNA(Arg) (R03646, EC 6.1.1.19). Catalysed by arginyl-tRNA synthetase: argS (AAFF19_22145).
* L-Asparaginyl-tRNA(Asn) => L-Aspartyl-tRNA(Asn). L-Asparaginyl-tRNA(Asn) + L-Glutamate + Orthophosphate + ADP <=> L-Aspartyl-tRNA(Asn) + L-Glutamine + ATP + H2O (R04212, EC 6.3.5.6). Catalysed by aspartyl-tRNA(Asn)/glutamyl-tRNA(Gln) amidotransferase subunit B: gatB (AAFF19_02755).
* Glutaminyl-tRNA => L-Glutamyl-tRNA(Gln). Glutaminyl-tRNA + L-Glutamate + Orthophosphate + ADP <=> L-Glutamyl-tRNA(Gln) + L-Glutamine + ATP + H2O (R03905, EC 6.3.5.7). Catalysed by aspartyl-tRNA(Asn)/glutamyl-tRNA(Gln) amidotransferase subunit B: gatB.
* Glycine => Glycyl-tRNA(Gly). ATP + Glycine + tRNA(Gly) <=> AMP + Diphosphate + Glycyl-tRNA(Gly) (R03654, EC 6.1.1.14). Catalysed by glycyl-tRNA synthetase alpha chain: glyQ (AAFF19_04390).
* L-Serine => L-Seryl-tRNA(Ser). ATP + L-Serine + tRNA(Ser) <=> AMP + Diphosphate + L-Seryl-tRNA(Ser) (R03662, EC 6.1.1.11). Catalysed by seryl-tRNA synthetase: serS (AAFF19_18205).
* L-Glutamate => L-Glutamyl-tRNA(Glu). tRNA(Glu) + L-Glutamate + ATP <=> L-Glutamyl-tRNA(Glu) + Diphosphate + AMP (R05578, EC 6.1.1.17). Catalysed by glutamyl-tRNA synthetase: gltX (AAFF19_14970).
* L-Serine => L-Seryl-tRNA(Sec). ATP + L-Serine + tRNA(Sec) <=> AMP + Diphosphate + L-Seryl-tRNA(Sec) (R08218, EC 6.1.1.11). Catalysed by seryl-tRNA synthetase: serS.

Other genes on the map
* AAFF19_03200: tRNA-Arg [K14219]

The pathway described above: Aminoacyl-tRNA biosynthesis - Acidovorax sp. FHTAMBA
KEGG pathway acix00970
Class: Genetic Information Processing > Translation
